Cardiolipin Biosynthesis CL(22:5(4Z,7Z,10Z,13Z,16Z)/18:2(9Z,12Z)/18:0/20:2(11Z,14Z)) (SMP0243277)

Organism: Homo sapiens
Category: Metabolite Pathway / Metabolic

Reactions among these elements:
1. Dihydroxyacetone phosphate + NADH => Glycerol 3-phosphate + NAD; catalyst: Glycerol-3-phosphate dehydrogenase [NAD(+)], cytoplasmic (GPD1)
2. Osbondoyl-CoA + Glycerol 3-phosphate => Coenzyme A + LysoPA(22:5(4Z,7Z,10Z,13Z,16Z)/0:0); catalyst: Glycerol-3-phosphate acyltransferase (GPAM)
3. LysoPA(22:5(4Z,7Z,10Z,13Z,16Z)/0:0) + Linoleoyl-CoA => PA(22:5(4Z,7Z,10Z,13Z,16Z)/18:2(9Z,12Z)) + Coenzyme A; catalyst: 1-Acyl-sn-glycerol-3-phosphate acyltransferase epsilon (AGPAT5)
4. Cytidine triphosphate + PA(22:5(4Z,7Z,10Z,13Z,16Z)/18:2(9Z,12Z)) => Pyrophosphate + CDP-DG(22:5(4Z,7Z,10Z,13Z,16Z)/18:2(9Z,12Z)); catalyst: Phosphatidate cytidylyltransferase 2 (CDS2)
5. CDP-DG(22:5(4Z,7Z,10Z,13Z,16Z)/18:2(9Z,12Z)) + Glycerol 3-phosphate => PGP(22:5(4Z,7Z,10Z,13Z,16Z)/18:2(9Z,12Z)) + Cytidine monophosphate; catalyst: CDP-diacylglycerol--glycerol-3-phosphate 3-phosphatidyltransferase, mitochondrial (PGS1)

Proteins:
Glycerol-3-phosphate dehydrogenase [NAD(+)], cytoplasmic (GPD1, P21695); 1-Acyl-sn-glycerol-3-phosphate acyltransferase epsilon (AGPAT5, Q9NUQ2); Phosphatidate cytidylyltransferase 2 (CDS2, O95674); CDP-diacylglycerol--glycerol-3-phosphate 3-phosphatidyltransferase, mitochondrial (PGS1, Q32NB8); Phosphatidylglycerophosphatase and protein-tyrosine phosphatase 1 (PTPMT1, Q8WUK0); Cardiolipin synthase (CRLS1, Q9UJA2); Glycerol-3-phosphate acyltransferase

Genes in the diagram:
GPAM

Metabolites:
CDP-DG(22:5(4Z,7Z,10Z,13Z,16Z)/18:2(9Z,12Z)); Coenzyme A; Cytidine monophosphate; Cytidine triphosphate; Dihydroxyacetone phosphate; Glycerol 3-phosphate; Hydrogen Ion; Linoleoyl-CoA; LysoPA(22:5(4Z,7Z,10Z,13Z,16Z)/0:0); NAD; NADH; Osbondoyl-CoA; PA(22:5(4Z,7Z,10Z,13Z,16Z)/18:2(9Z,12Z)); PG(16:0/16:0); PGP(22:5(4Z,7Z,10Z,13Z,16Z)/18:2(9Z,12Z)); Phosphate; Pyrophosphate; Water

Summary:
Cardiolipin (CL) is an important component of the inner mitochondrial membrane where it constitutes about 20% of the total lipid composition. It is essential for the optimal function of numerous enzymes that are involved in mitochondrial energy metabolism (Wikipedia). Cardiolipin biosynthesis occurs mainly in the mitochondria, but there also exists an alternative synthesis route for CDP-diacylglycerol that takes place in the endoplasmic reticulum. This second route may supplement this pathway. All membrane-localized enzymes are coloured dark green in the image. First, dihydroxyacetone phosphate (or glycerone phosphate) from glycolysis is used by the cytosolic enzyme glycerol-3-phosphate dehydrogenase [NAD(+)] to synthesize sn-glycerol 3-phosphate. Second, the mitochondrial outer membrane enzyme glycerol-3-phosphate acyltransferase esterifies an acyl-group to the sn-1 position of sn-glycerol 3-phosphate to form 1-acyl-sn-glycerol 3-phosphate (lysophosphatidic acid or LPA). Third, the enzyme 1-acyl-sn-glycerol-3-phosphate acyltransferase converts LPA into phosphatidic acid (PA or 1,2-diacyl-sn-glycerol 3-phosphate) by esterifying an acyl-group to the sn-2 position of the glycerol backbone. PA is then transferred to the inner mitochondrial membrane to continue cardiolipin synthesis. Fourth, magnesium-dependent phosphatidate cytidylyltransferase catalyzes the conversion of PA into CDP-diacylglycerol. Fifth, CDP-diacylglycerol--glycerol-3-phosphate 3-phosphatidyltransferase synthesizes phosphatidylglycerophosphate (PGP). Sixth, phosphatidylglycerophosphatase and protein-tyrosine phosphatase dephosphorylates PGP to form phosphatidylglycerol (PG). Last, cardiolipin synthase catalyzes the synthesis of cardiolipin by transferring a phosphatidyl group from a second CDP-diacylglycerol to PG. It requires a divalent metal cation cofactor.

References:
PMID 16678169, PMID 21173190, PMID 22409430, PMID 18238778, PMID 16460752, PMID 24549054, PMID 7772607, PMID 14702039, PMID 17974005